UDP-N-acetylmuramoyl-pentapeptide biosynthesis I (meso-diaminopimelate containing) in an organism or community that the file does not name
Subsystem of L_lactis_3A (DriesClose/Validation-PaRMMoSaHN), a genome-scale metabolic model of an organism or community that the file does not name. It holds 10 reactions and 9 genes.

- L-Glutamate <=> D-Glutamate in the cytosol. glutamate racemase (EC 5.1.1.3), encoded by EABAIN_06890.
- ATP + D-Glutamate + UDP-N-acetylmuramoyl-L-alanine => Phosphate + H+ + ADP + UDP-N-acetylmuramoyl-L-alanyl-D-glutamate in the cytosol. UDP-N-acetylmuramoyl-L-alanine:D-glutamate ligase(ADP-forming) (EC 6.3.2.9), encoded by EABAIN_08265.
- ATP + meso-2,6-Diaminopimelate + UDP-N-acetylmuramoyl-L-alanyl-D-glutamate => Phosphate + H+ + ADP + UDP-N-acetylmuramoyl-L-alanyl-D-gamma-glutamyl-meso-2-6-diaminopimelate in the cytosol. UDP-N-acetylmuramoyl-L-alanyl-D-glutamate:(L)-meso-2,6-diaminoheptanedioate gamma-ligase (ADP-forming) (EC 6.3.2.13), encoded by EABAIN_09840.
- ATP + Ala-Ala + UDP-N-acetylmuramoyl-L-alanyl-D-gamma-glutamyl-meso-2-6-diaminopimelate => Phosphate + H+ + ADP + UDP-N-acetylmuramoyl-L-alanyl-D-glutamyl-6-carboxy-L-lysyl-D-alanyl- D-alanine in the cytosol. UDP-N-acetylmuramoyl-L-alanyl-D-glutamyl-meso-2,6-diaminoheptanedioate:D-alanyl-D-alanine ligase(ADP-forming) (EC 6.3.2.10), encoded by EABAIN_01935.
- Phosphoenolpyruvate + UDP-N-acetylglucosamine => Phosphate + UDP-N-acetylglucosamine enolpyruvate in the cytosol. Phosphoenolpyruvate:UDP-N-acetyl-D-glucosamine 1-carboxyvinyl-transferase (EC 2.5.1.7), encoded by EABAIN_01780 or EABAIN_02595.
- H+ + NADH + UDP-N-acetylglucosamine enolpyruvate => NAD + UDP-MurNAc in the cytosol. UDP-N-acetylmuramate:NADP+ oxidoreductase (EC 1.3.1.98, 1.1.1.158), encoded by EABAIN_06195.
- ATP + L-Alanine + UDP-MurNAc => Phosphate + H+ + ADP + UDP-N-acetylmuramoyl-L-alanine in the cytosol. UDP-N-acetylmuramate:L-alanine ligase (ADP-forming) (EC 6.3.2.8), encoded by EABAIN_11320.
- H+ + NADPH + UDP-N-acetylglucosamine enolpyruvate => NADP + UDP-MurNAc in the cytosol. UDP-N-acetylmuramate:NADP+ oxidoreductase (EC 1.3.1.98, 1.1.1.158), encoded by EABAIN_06195.
- ATP + 2 D-Alanine => Phosphate + H+ + ADP + Ala-Ala in the cytosol. D-AlanineD-Alanine ligase (ADP-forming) (EC 6.3.2.4), encoded by EABAIN_01930.
- ATP + Ala-Ala + UDP-N-acetylmuramoyl-L-alanyl-D-glutamyl-L-lysine => Phosphate + H+ + ADP + UDP-N-acetylmuramoyl-L-alanyl-D-glutamyl-L-lysyl-D-alanyl-D-alanine in the cytosol. UDP-N-acetylmuramoyl-L-alanyl-D-glutamyl-L-lysine:alanyl-D-alanine ligase (ADP-forming) (EC 6.3.2.10), encoded by EABAIN_01935.